# Nucleotide metabolism - Bacillus megaterium WSH-002
KEGG pathway bmh01232
Organism: Bacillus megaterium WSH-002 (Prokaryotes > Bacteria > Bacilli > Priestia)
Derived from the reference map by orthology, which does not show that the pathway is active here.
Class: Pathway map

Deoxyribonucleotide biosynthesis, ADP/GDP/CDP/UDP => dATP/dGTP/dCTP/dUTP (module M00053, complete in this genome)
Step 1: ADP => dADP. dADP + Thioredoxin disulfide + H2O <=> Thioredoxin + ADP (R02017, EC 1.17.4.1). Catalysed by ribonucleoside-diphosphate reductase alpha chain: nrdE (BMWSH_0360), BMWSH_0755, BMWSH_0756, nrdA (BMWSH_0757); ribonucleoside-diphosphate reductase beta chain: nrdF (BMWSH_0361).
Step 2: dADP <=> dATP. ATP + dADP <=> ADP + dATP (R01137, EC 2.7.4.6). Catalysed by nucleoside-diphosphate kinase: ndk (BMWSH_0905).
Step 3: New starting compound: GDP => dGDP. dGDP + Thioredoxin disulfide + H2O <=> GDP + Thioredoxin (R02019, EC 1.17.4.1). Catalysed by ribonucleoside-diphosphate reductase alpha chain: nrdE, BMWSH_0755, BMWSH_0756, nrdA; ribonucleoside-diphosphate reductase beta chain: nrdF.
Step 4: dGDP <=> dGTP. ATP + dGDP <=> ADP + dGTP (R01857, EC 2.7.4.6). Catalysed by nucleoside-diphosphate kinase: ndk.
Step 5: New starting compound: CDP => dCDP. dCDP + Thioredoxin disulfide + H2O <=> Thioredoxin + CDP (R02024, EC 1.17.4.1). Catalysed by ribonucleoside-diphosphate reductase alpha chain: nrdE, BMWSH_0755, BMWSH_0756, nrdA; ribonucleoside-diphosphate reductase beta chain: nrdF.
Step 6: dCDP <=> dCTP. ATP + dCDP <=> ADP + dCTP (R02326, EC 2.7.4.6). Catalysed by nucleoside-diphosphate kinase: ndk.
Step 7: New starting compound: UDP <=> dUDP. dUDP + Thioredoxin disulfide + H2O <=> Thioredoxin + UDP (R02018, EC 1.17.4.1). Catalysed by ribonucleoside-diphosphate reductase alpha chain: nrdE, BMWSH_0755, BMWSH_0756, nrdA; ribonucleoside-diphosphate reductase beta chain: nrdF.
Step 8: dUDP <=> dUTP. ATP + dUDP <=> ADP + dUTP (R02331, EC 2.7.4.6). Catalysed by nucleoside-diphosphate kinase: ndk.

Guanine ribonucleotide biosynthesis, IMP => GDP,GTP (module M00050, complete in this genome)
Step 1: IMP => Xanthosine 5'-phosphate. IMP + NAD+ + H2O <=> Xanthosine 5'-phosphate + NADH + H+ (R01130, EC 1.1.1.205). Catalysed by IMP dehydrogenase: guaB (BMWSH_4974).
Step 2: Xanthosine 5'-phosphate => GMP. ATP + Xanthosine 5'-phosphate + Ammonia <=> AMP + Diphosphate + GMP (R01230, EC 6.3.5.2). Catalysed by GMP synthase (glutamine-hydrolysing): guaA (BMWSH_4977). Alternatively: ATP + Xanthosine 5'-phosphate + L-Glutamine + H2O <=> AMP + Diphosphate + GMP + L-Glutamate (R01231, EC 6.3.5.2). Catalysed by GMP synthase (glutamine-hydrolysing): guaA.
Step 3: GMP <=> GDP. ATP + GMP <=> ADP + GDP (R00332, EC 2.7.4.8). Catalysed by guanylate kinase: gmk (BMWSH_0985).
Step 4: GDP <=> GTP. ATP + GDP <=> ADP + GTP (R00330, EC 2.7.4.6). Catalysed by nucleoside-diphosphate kinase: ndk.

Pyrimidine ribonucleotide biosynthesis, UMP => UDP/UTP,CDP/CTP (module M00052, complete in this genome)
Step 1: UMP <=> UDP. ATP + UMP <=> ADP + UDP (R00158, EC 2.7.4.22). Catalysed by uridylate kinase: pyrH (BMWSH_1064).
Step 2: UDP <=> UTP. ATP + UDP <=> ADP + UTP (R00156, EC 2.7.4.6). Catalysed by nucleoside-diphosphate kinase: ndk.
Step 3: UTP => CTP. ATP + UTP + Ammonia <=> ADP + Orthophosphate + CTP (R00571, EC 6.3.4.2). Catalysed by CTP synthase: pyrG (BMWSH_0103). Alternatively: ATP + UTP + L-Glutamine + H2O <=> ADP + Orthophosphate + CTP + L-Glutamate (R00573, EC 6.3.4.2). Catalysed by CTP synthase: pyrG.
Step 4: CTP <=> CDP. ATP + CDP <=> ADP + CTP (R00570, EC 2.7.4.6). Catalysed by nucleoside-diphosphate kinase: ndk.

Adenine ribonucleotide biosynthesis, IMP => ADP,ATP (module M00049, complete in this genome)
Step 1: IMP => N6-(1,2-Dicarboxyethyl)-AMP. GTP + IMP + L-Aspartate <=> GDP + Orthophosphate + N6-(1,2-Dicarboxyethyl)-AMP (R01135, EC 6.3.4.4). Catalysed by adenylosuccinate synthase: purA (BMWSH_0023).
Step 2: N6-(1,2-Dicarboxyethyl)-AMP => AMP. N6-(1,2-Dicarboxyethyl)-AMP <=> Fumarate + AMP (R01083, EC 4.3.2.2). Catalysed by adenylosuccinate lyase: purB (BMWSH_4956).
Step 3: AMP <=> ADP. ATP + AMP <=> 2 ADP (R00127, EC 2.7.4.3). Catalysed by adenylate kinase: adk (BMWSH_5078).
Step 4: ADP <=> ATP. ATP + NDP <=> ADP + Nucleoside triphosphate (R00331, EC 2.7.4.6). Catalysed by nucleoside-diphosphate kinase: ndk.

Pyrimidine deoxyribonucleotide biosynthesis, UDP => dTTP (module M00938, partly present)
Step 1: UDP <=> dUDP. Reaction R02018 (nrdE, BMWSH_0755, BMWSH_0756, nrdA, nrdF), as in step 7 of module M00053.
Step 2: dUDP <=> dUTP. Reaction R02331 (ndk), as in step 8 of module M00053.
Step 3: dUTP => dUMP. Reaction R02100. No gene is listed for this step.
Step 4: dUMP => dTMP. dUMP + 5,10-Methylenetetrahydrofolate <=> Dihydrofolate + dTMP (R02101, EC 2.1.1.45). Catalysed by thymidylate synthase: thyA (BMWSH_1165).
Step 5: dTMP => dTDP. ATP + dTMP <=> ADP + dTDP (R02094, EC 2.7.4.9). Catalysed by dTMP kinase: tmk (BMWSH_5179).
Step 6: dTDP <=> dTTP. ATP + dTDP <=> ADP + dTTP (R02093, EC 2.7.4.6). Catalysed by nucleoside-diphosphate kinase: ndk.

Adenine ribonucleotide degradation, AMP => Urate (module M00958, partly present)
Step 1: AMP => IMP. Reaction R00181. No gene is listed for this step.
Step 2: IMP => Inosine. IMP + H2O <=> Inosine + Orthophosphate (R01126, EC 3.1.3.5). Catalysed by 5'-nucleotidase: BMWSH_1233; 2',3'-cyclic-nucleotide 2'-phosphodiesterase / 3'-nucleotidase / 5'-nucleotidase: yfkN (BMWSH_2510).
Step 3: From the substrate of step 1: AMP => Adenosine. AMP + H2O <=> Adenosine + Orthophosphate (R00183, EC 3.1.3.5). Catalysed by 5'-nucleotidase: BMWSH_1233; 2',3'-cyclic-nucleotide 2'-phosphodiesterase / 3'-nucleotidase / 5'-nucleotidase: yfkN.
Step 4: Adenosine => Inosine. Adenosine + H2O <=> Inosine + Ammonia (R01560, EC 3.5.4.4). Catalysed by purine-nucleoside/S-methyl-5'-thioadenosine phosphorylase / adenosine deaminase: BMWSH_0960.
Step 5: Inosine <=> Hypoxanthine. Inosine + Orthophosphate <=> Hypoxanthine + alpha-D-Ribose 1-phosphate (R01863, EC 2.4.2.1). Catalysed by purine-nucleoside phosphorylase: BMWSH_0837; purine-nucleoside phosphorylase: deoD (BMWSH_1200), udp_2 (BMWSH_3602); purine-nucleoside/S-methyl-5'-thioadenosine phosphorylase / adenosine deaminase: BMWSH_0960.
Step 6: Hypoxanthine => Xanthine. Reaction R01768 or R01769. No gene is listed for this step.
Step 7: Xanthine => Urate. Reaction R02103 or R02107. No gene is listed for this step.

Guanine ribonucleotide degradation, GMP => Urate (module M00959, partly present)
Step 1: GMP => Guanosine. GMP + H2O <=> Guanosine + Orthophosphate (R01227, EC 3.1.3.5). Catalysed by 5'-nucleotidase: BMWSH_1233; 2',3'-cyclic-nucleotide 2'-phosphodiesterase / 3'-nucleotidase / 5'-nucleotidase: yfkN.
Step 2: Guanosine <=> Guanine. Guanosine + Orthophosphate <=> Guanine + alpha-D-Ribose 1-phosphate (R02147, EC 2.4.2.1). Catalysed by purine-nucleoside phosphorylase: BMWSH_0837; purine-nucleoside phosphorylase: deoD, udp_2; purine-nucleoside/S-methyl-5'-thioadenosine phosphorylase / adenosine deaminase: BMWSH_0960.
Step 3: Guanine => Xanthine. Reaction R01676. No gene is listed for this step.
Step 4: Xanthine => Urate. Reaction R02103 or R02107. No gene is listed for this step.

Further reactions
* Adenine <=> AMP. AMP + Diphosphate <=> Adenine + 5-Phospho-alpha-D-ribose 1-diphosphate (R00190, EC 2.4.2.7). Catalysed by adenine phosphoribosyltransferase: apt (BMWSH_0614).
* Adenine => Hypoxanthine. Adenine + H2O <=> Hypoxanthine + Ammonia (R01244, EC 3.5.4.2). Catalysed by adenine deaminase: adeC (BMWSH_4860), BMWSH_4948.
* Hypoxanthine => IMP. IMP + Diphosphate <=> Hypoxanthine + 5-Phospho-alpha-D-ribose 1-diphosphate (R01132, EC 2.4.2.8). Catalysed by hypoxanthine phosphoribosyltransferase: hprT (BMWSH_5141).
* Deoxyguanosine => dGMP. ATP + Deoxyguanosine <=> ADP + dGMP (R01967, EC 2.7.1.113). Catalysed by deoxyguanosine kinase: dgk (BMWSH_4968).
* dGMP => Deoxyguanosine. dGMP + H2O <=> Deoxyguanosine + Orthophosphate (R01968, EC 3.1.3.5). Catalysed by 5'-nucleotidase: BMWSH_1233; 2',3'-cyclic-nucleotide 2'-phosphodiesterase / 3'-nucleotidase / 5'-nucleotidase: yfkN.
* Deoxyguanosine <=> Guanine. Deoxyguanosine + Orthophosphate <=> Guanine + 2-Deoxy-D-ribose 1-phosphate (R01969, EC 2.4.2.1). Catalysed by purine-nucleoside phosphorylase: BMWSH_0837; purine-nucleoside phosphorylase: deoD, udp_2.
* Guanine => GMP. GMP + Diphosphate <=> Guanine + 5-Phospho-alpha-D-ribose 1-diphosphate (R01229, EC 2.4.2.8). Catalysed by hypoxanthine phosphoribosyltransferase: hprT.
* dGMP <=> dGDP. ATP + dGMP <=> ADP + dGDP (R02090, EC 2.7.4.8). Catalysed by guanylate kinase: gmk.
* Cytosine => Uracil. Cytosine + H2O <=> Uracil + Ammonia (R00974, EC 3.5.4.1). Catalysed by cytosine/creatinine deaminase: BMWSH_4259.
* Uracil => UMP. UMP + Diphosphate <=> Uracil + 5-Phospho-alpha-D-ribose 1-diphosphate (R00966, EC 2.4.2.9). Catalysed by uracil phosphoribosyltransferase: upp (BMWSH_0119); pyrimidine operon attenuation protein / uracil phosphoribosyltransferase: pyrR (BMWSH_0971).
* UMP => Uridine. UMP + H2O <=> Uridine + Orthophosphate (R00963, EC 3.1.3.5). Catalysed by 5'-nucleotidase: BMWSH_1233; 2',3'-cyclic-nucleotide 2'-phosphodiesterase / 3'-nucleotidase / 5'-nucleotidase: yfkN.
* Uridine => UMP. ATP + Uridine <=> ADP + UMP (R00964, EC 2.7.1.48). Catalysed by uridine kinase: udk (BMWSH_0643).
* Uridine => UMP. GTP + Uridine <=> GDP + UMP (R00968, EC 2.7.1.48). Catalysed by uridine kinase: udk.
* Uridine <=> Uracil. Uridine + Orthophosphate <=> Uracil + alpha-D-Ribose 1-phosphate (R01876, EC 2.4.2.2). Catalysed by pyrimidine-nucleoside phosphorylase: pyn2 (BMWSH_2414).
* CMP => Cytidine. CMP + H2O <=> Cytidine + Orthophosphate (R00511, EC 3.1.3.5). Catalysed by 5'-nucleotidase: BMWSH_1233; 2',3'-cyclic-nucleotide 2'-phosphodiesterase / 3'-nucleotidase / 5'-nucleotidase: yfkN.
* Cytidine => CMP. ATP + Cytidine <=> ADP + CMP (R00513, EC 2.7.1.48). Catalysed by uridine kinase: udk.
* CMP <=> CDP. ATP + CMP <=> ADP + CDP (R00512, EC 2.7.4.25). Catalysed by CMP/dCMP kinase: cmk (BMWSH_0886).
* Cytidine => CMP. GTP + Cytidine <=> GDP + CMP (R00517, EC 2.7.1.48). Catalysed by uridine kinase: udk.
* Cytidine => Uridine. Cytidine + H2O <=> Uridine + Ammonia (R01878, EC 3.5.4.5). Catalysed by cytidine deaminase: BMWSH_0691, cdd (BMWSH_2416).
* Cytidine <=> Cytosine. Cytidine + Orthophosphate <=> Cytosine + alpha-D-Ribose 1-phosphate (R02296, EC 2.4.2.2). Catalysed by pyrimidine-nucleoside phosphorylase: pyn2.
* dCMP => dUMP. dCMP + H2O <=> dUMP + Ammonia (R01663, EC 3.5.4.12). Catalysed by dCMP deaminase: comEB (BMWSH_0664).
* dUMP => dUDP. ATP + dUMP <=> ADP + dUDP (R02098, EC 2.7.4.9). Catalysed by dTMP kinase: tmk.
* dUMP => Deoxyuridine. dUMP + H2O <=> Deoxyuridine + Orthophosphate (R02102, EC 3.1.3.5). Catalysed by 5'-nucleotidase: BMWSH_1233; 2',3'-cyclic-nucleotide 2'-phosphodiesterase / 3'-nucleotidase / 5'-nucleotidase: yfkN.
* Deoxyuridine => dUMP. ATP + Deoxyuridine <=> ADP + dUMP (R02099, EC 2.7.1.21). Catalysed by thymidine kinase: tdk (BMWSH_0111).
* dCMP => Deoxycytidine. dCMP + H2O <=> Deoxycytidine + Orthophosphate (R01664, EC 3.1.3.5). Catalysed by 5'-nucleotidase: BMWSH_1233; 2',3'-cyclic-nucleotide 2'-phosphodiesterase / 3'-nucleotidase / 5'-nucleotidase: yfkN.
* Deoxycytidine => dCMP. ATP + Deoxycytidine <=> ADP + dCMP (R01666, EC 2.7.1.74). Catalysed by deoxyadenosine/deoxycytidine kinase: dck (BMWSH_4969).
* dCMP <=> dCDP. ATP + dCMP <=> ADP + dCDP (R01665, EC 2.7.4.25). Catalysed by CMP/dCMP kinase: cmk.
* Deoxycytidine => Deoxyuridine. Deoxycytidine + H2O <=> Deoxyuridine + Ammonia (R02485, EC 3.5.4.5). Catalysed by cytidine deaminase: BMWSH_0691, cdd.
* dCTP => dUTP. dCTP + H2O <=> dUTP + Ammonia (R02325, EC 3.5.4.13). Catalysed by dCTP deaminase: dcd (BMWSH_1563).
* dTMP => Thymidine. dTMP + H2O <=> Thymidine + Orthophosphate (R01569, EC 3.1.3.5). Catalysed by 5'-nucleotidase: BMWSH_1233; 2',3'-cyclic-nucleotide 2'-phosphodiesterase / 3'-nucleotidase / 5'-nucleotidase: yfkN.
* Thymidine => dTMP. ATP + Thymidine <=> ADP + dTMP (R01567, EC 2.7.1.21). Catalysed by thymidine kinase: tdk.
* Thymidine <=> Thymine. Thymidine + Orthophosphate <=> Thymine + 2-Deoxy-D-ribose 1-phosphate (R01570, EC 2.4.2.2). Catalysed by pyrimidine-nucleoside phosphorylase: pyn2.
* dTTP => dTMP. dTTP + H2O <=> dTMP + Diphosphate (R11323, EC 3.6.1.-). Catalysed by nucleoside triphosphate pyrophosphatase: maf (BMWSH_0580).
* Adenosine <=> Adenine. Adenosine + Orthophosphate <=> Adenine + alpha-D-Ribose 1-phosphate (R01561, EC 2.4.2.1). Catalysed by purine-nucleoside phosphorylase: BMWSH_0837; purine-nucleoside phosphorylase: deoD, udp_2; purine-nucleoside/S-methyl-5'-thioadenosine phosphorylase / adenosine deaminase: BMWSH_0960.
* Xanthine => Xanthosine 5'-phosphate. Xanthosine 5'-phosphate + Diphosphate <=> Xanthine + 5-Phospho-alpha-D-ribose 1-diphosphate (R02142, EC 2.4.2.8). Catalysed by hypoxanthine phosphoribosyltransferase: hprT.
* Xanthosine 5'-phosphate => Xanthosine. Xanthosine 5'-phosphate + H2O <=> Xanthosine + Orthophosphate (R02719, EC 3.1.3.5). Catalysed by 5'-nucleotidase: BMWSH_1233; 2',3'-cyclic-nucleotide 2'-phosphodiesterase / 3'-nucleotidase / 5'-nucleotidase: yfkN.
* Xanthosine <=> Xanthine. Xanthosine + Orthophosphate <=> Xanthine + alpha-D-Ribose 1-phosphate (R02297, EC 2.4.2.1). Catalysed by purine-nucleoside phosphorylase: BMWSH_0837; purine-nucleoside phosphorylase: deoD, udp_2.
* UTP => UMP. UTP + H2O <=> UMP + Diphosphate (R00662, EC 3.6.1.-). Catalysed by nucleoside triphosphate pyrophosphatase: maf.
* CTP => CMP. CTP + H2O <=> CMP + Diphosphate (R00515, EC 3.6.1.-). Catalysed by nucleoside triphosphate pyrophosphatase: maf.
* XTP => Xanthosine 5'-phosphate. XTP + H2O <=> Xanthosine 5'-phosphate + Diphosphate (R02720, EC 3.6.1.66). Catalysed by XTP/dITP diphosphohydrolase: BMWSH_0549.
* dIDP <=> dITP. ATP + dIDP <=> ADP + dITP (R03530, EC 2.7.4.6). Catalysed by nucleoside-diphosphate kinase: ndk.
* dITP => 2'-Deoxyinosine 5'-phosphate. dITP + H2O <=> 2'-Deoxyinosine 5'-phosphate + Diphosphate (R03531, EC 3.6.1.66). Catalysed by XTP/dITP diphosphohydrolase: BMWSH_0549.
* 2'-Deoxyinosine 5'-phosphate => Deoxyinosine. 2'-Deoxyinosine 5'-phosphate + H2O <=> Deoxyinosine + Orthophosphate (R12958, EC 3.1.3.5). Catalysed by 5'-nucleotidase: BMWSH_1233; 2',3'-cyclic-nucleotide 2'-phosphodiesterase / 3'-nucleotidase / 5'-nucleotidase: yfkN.
* Deoxyinosine <=> Hypoxanthine. Deoxyinosine + Orthophosphate <=> Hypoxanthine + 2-Deoxy-D-ribose 1-phosphate (R02748, EC 2.4.2.1). Catalysed by purine-nucleoside phosphorylase: BMWSH_0837; purine-nucleoside phosphorylase: deoD, udp_2.
* XTP => XDP. XTP + H2O <=> XDP + Orthophosphate (R12589, EC 3.6.1.73). Catalysed by inosine/xanthosine triphosphatase: yjjX (BMWSH_0417).
* ITP => IDP. ITP + H2O <=> IDP + Orthophosphate (R00719, EC 3.6.1.73). Catalysed by inosine/xanthosine triphosphatase: yjjX.
* IDP <=> ITP. ATP + IDP <=> ADP + ITP (R00722, EC 2.7.4.6). Catalysed by nucleoside-diphosphate kinase: ndk.
* dAMP <=> dADP. ATP + dAMP <=> ADP + dADP (R01547, EC 2.7.4.3). Catalysed by adenylate kinase: adk.
* dAMP => Deoxyadenosine. dAMP + H2O <=> Deoxyadenosine + Orthophosphate (R02088, EC 3.1.3.5). Catalysed by 5'-nucleotidase: BMWSH_1233; 2',3'-cyclic-nucleotide 2'-phosphodiesterase / 3'-nucleotidase / 5'-nucleotidase: yfkN.
* Deoxyadenosine => dAMP. ATP + Deoxyadenosine <=> ADP + dAMP (R02089, EC 2.7.1.76). Catalysed by deoxyadenosine/deoxycytidine kinase: dck.
* Deoxyadenosine <=> Adenine. Deoxyadenosine + Orthophosphate <=> Adenine + 2-Deoxy-D-ribose 1-phosphate (R02557, EC 2.4.2.1). Catalysed by purine-nucleoside phosphorylase: BMWSH_0837; purine-nucleoside phosphorylase: deoD, udp_2.

Modules complete in this genome
* Adenine ribonucleotide biosynthesis, IMP => ADP,ATP (M00049)
* Guanine ribonucleotide biosynthesis, IMP => GDP,GTP (M00050)
* Pyrimidine ribonucleotide biosynthesis, UMP => UDP/UTP,CDP/CTP (M00052)
* Deoxyribonucleotide biosynthesis, ADP/GDP/CDP/UDP => dATP/dGTP/dCTP/dUTP (M00053)
